Phosphatidylcholine Biosynthesis PC(18:3(6Z,9Z,12Z)/16:0) (SMP0166460, PW168129)

Organism: Rattus norvegicus
Category: Metabolite Pathway / Metabolic
Propagated by homology from PW015350

Reactions among these elements
1. Ethanolamine + Adenosine triphosphate => O-Phosphoethanolamine + Adenosine diphosphate + Hydrogen Ion; catalysed by Choline/ethanolamine kinase (Chka)
2. Cytidine triphosphate + O-Phosphoethanolamine => Pyrophosphate + CDP-ethanolamine; catalysed by Ethanolamine-phosphate cytidylyltransferase (Pcyt2)
3. CDP-ethanolamine + DG(18:3(6Z,9Z,12Z)/16:0/0:0) => Cytidine monophosphate + PE(18:3(6Z,9Z,12Z)/16:0); catalysed by Choline/ethanolaminephosphotransferase
4. S-Adenosylmethionine + PE(18:3(6Z,9Z,12Z)/16:0) => S-Adenosylhomocysteine + PE-NMe(18:3(6Z,9Z,12Z)/16:0); catalysed by Phosphatidylethanolamine N-methyltransferase
5. PE-NMe(18:3(6Z,9Z,12Z)/16:0) + S-Adenosylmethionine => PE-NMe2(18:3(6Z,9Z,12Z)/16:0) + S-Adenosylhomocysteine; catalysed by Phosphatidylethanolamine N-methyltransferase
6. S-Adenosylmethionine + PE-NMe2(18:3(6Z,9Z,12Z)/16:0) => S-Adenosylhomocysteine + PC(18:3(6Z,9Z,12Z)/16:0); catalysed by Phosphatidylethanolamine N-methyltransferase
7. Choline + Adenosine triphosphate => Phosphorylcholine + Adenosine diphosphate; catalysed by Choline/ethanolamine kinase (Chka)
8. Phosphorylcholine + Cytidine triphosphate + Hydrogen Ion => CDP-Choline + Pyrophosphate; catalysed by Choline-phosphate cytidylyltransferase (Pcyt1a)
9. CDP-Choline + DG(18:3(6Z,9Z,12Z)/16:0/0:0) => Cytidine monophosphate + Hydrogen Ion + PC(18:3(6Z,9Z,12Z)/16:0); catalysed by Choline/ethanolaminephosphotransferase
10. Phosphorylcholine => CDP-Choline; catalysed by Choline-phosphate cytidylyltransferase A (Pcyt2)
11. PS(18:3(6Z,9Z,12Z)/16:0) => PE(18:3(6Z,9Z,12Z)/16:0) + Carbon dioxide; catalysed by Phosphatidylserine decarboxylase

Proteins
Ethanolamine-phosphate cytidylyltransferase (Pcyt2, Q6AZ30); Ethanolamine-phosphate cytidylyltransferase (Pcyt2, O88637); Phosphatidylethanolamine N-methyltransferase (Pemt, Q08388); Phosphatidylethanolamine N-methyltransferase (Pemt, Q5BK89); Choline-phosphate cytidylyltransferase; Choline/ethanolamine kinase; Choline/EthanolaminePhosphoTransferase

Genes in the diagram
Pcyt1b, Etnk2, Selenoi, Pisd

Metabolites
Adenosine diphosphate; Adenosine triphosphate; Carbon dioxide; CDP-Choline; CDP-ethanolamine; Choline; Cytidine monophosphate; Cytidine triphosphate; DG(18:3(6Z,9Z,12Z)/16:0/0:0); Ethanolamine; Hydrogen Ion; O-Phosphoethanolamine; PC(18:3(6Z,9Z,12Z)/16:0); PE(18:3(6Z,9Z,12Z)/16:0); PE-NMe(18:3(6Z,9Z,12Z)/16:0); PE-NMe2(18:3(6Z,9Z,12Z)/16:0); Phosphorylcholine; PS(18:3(6Z,9Z,12Z)/16:0); Pyrophosphate; S-Adenosylhomocysteine; S-Adenosylmethionine

Description
Phosphatidylcholines (PC) are a class of phospholipids that incorporate a phosphocholine headgroup into a diacylglycerol backbone. They are the most abundant phospholipid in eukaryotic cell membranes and has both structural and signalling roles. In eukaryotes, there exist two phosphatidylcholine biosynthesis pathways: the Kennedy pathway and the methylation pathway. The Kennedy pathway begins with the direct phosphorylation of free choline into phosphocholine followed by conversion into CDP-choline and subsequently phosphatidylcholine. It is the major synthesis route in animals. The methylation pathway involves the 3 successive methylations of phosphatidylethanolamine to form phosphatidylcholine. The first reaction of the Kennedy pathway involves the cytosol-localized enzyme choline/ethanolamine kinase catalyzing the conversion of choline into phosphocholine. Second, choline-phosphate cytidylyltransferase, localized to the endoplasmic reticulum membrane, catalyzes the conversion of phosphocholine to CDP-choline. Last, choline/ethanolaminephosphotransferase catalyzes phosphatidylcholine biosynthesis from CDP-choline. It requires either magnesium or manganese ions as cofactors. A parallel Kennedy pathway forms phosphatidylethanolamine from ethanolamine - the only difference being a different enzyme, ethanolamine-phosphate cytidylyltransferase, catalyzing the second step. Phosphatidylethanolamine is also synthesized from phosphatidylserine in the mitochondrial membrane by phosphatidylserine decarboxylase. Phosphatidylethanolamine funnels into the methylation pathway in which phosphatidylethanolamine N-methyltransferase (PEMT) then catalyzes three sequential N-methylation steps to convert phosphatidylethanolamine to phosphatidylcholine. PEMT uses S-adenosyl-L-methionine as a methyl donor.

References
PMID 10493918, PMID 15489334, PMID 22673903, PMID 15057822, PMID 15632090